catechol degradation to beta-ketoadipate in Pseudomonas putida KT2440
Subsystem of RA11 (SystemsBioinformatics/pub-data), a genome-scale metabolic model of Pseudomonas putida KT2440. It holds 4 reactions and 7 genes.

1. catechol-1,2-dioxygenase;catechol 1,2-dioxygenase, EC 1.13.11.1
   catechol + oxygen -> cis,cis-muconate + 2 H+  (system)
   Genes: PP_3166 or PP_3713

2. muconate cycloisomerase;2,5-dihydro-5-oxofuran-2-acetate lyase (decyclizing);(+)-muconolactone cycloisomerase, EC 5.5.1.1
   cis,cis-muconate + H+ -> (+)-muconolactone  (system)
   Genes: PP_3715
   Evidence: PMID 17172348

3. muconolactone isomerase, EC 5.3.3.4
   (+)-muconolactone -> (4,5-dihydro-5-oxofuran-2-yl)-acetate  (system)
   Genes: PP_3714

4. beta-ketoadipate enol-lactone hydrolase, EC 3.1.1.24
   (4,5-dihydro-5-oxofuran-2-yl)-acetate + H2O -> 3-oxoadipate + H+  (system)
   Genes: PP_1380 or PP_3645 or PP_4540

Genes: PP_1380, PP_3645, PP_4540, PP_3714, PP_3715, PP_3166, PP_3713